One subsystem of tarmodelcandida only guolv (hongzhonglu/AlphaGEM), a genome-scale metabolic model of an organism or community that the file does not name: 10 reactions and 7 genes.

- D-glucitol + NAD => D-fructose + H+ + NADH in the cytosol. D-sorbitol dehydrogenase (D-fructose producing) (EC 1.1.1.14), encoded by A0A1D8PUB4.
- L-glucitol + NAD => H+ + L-sorbose + NADH in the cytosol. L-sorbitol dehydrogenase (L-sorbose-producing) (EC 1.1.1.14), encoded by A0A1D8PUB4.
- D-mannose 1-phosphate + GTP + H+ => diphosphate + GDP-alpha-D-mannose in the cytosol. mannose-1-phosphate guanylyltransferase (EC 2.7.7.13), encoded by O93827.
- D-mannose 1-phosphate <=> D-mannose 6-phosphate in the cytosol. phosphomannomutase (EC 5.4.2.8), encoded by P31353.
- D-mannose 6-phosphate <=> D-fructose 6-phosphate in the cytosol. mannose-6-phosphate isomerase (EC 5.3.1.8), encoded by P34948. alternative MetaNetX ID MNXR124423 (PR #220)
- ATP + D-fructose 1-phosphate => ADP + D-fructose 1,6-bisphosphate + H+ in the cytosol. fructose-1-phosphate kinase, no gene assigned.
- H2O + 2-O-(6-phospho-alpha-D-mannosyl)-D-glycerate => D-mannose 6-phosphate + D-Glycerate in the vacuole. 2-O-(6-phospho-alpha-D-mannosyl)-D-glycerate 6-phosphomannohydrolase (EC 3.2.1.24), encoded by Q5AF38. added after new annotation (PR #142) | KEGG ID curated (PR #220)
- H2O + alpha-D-mannoside => alpha-D-mannopyranose + non glycosylated sugar acceptor in the vacuole. Alpha-mannosidase (EC 3.2.1.24) (Alpha-D-mannoside mannohydrolase), encoded by Q5AF38. added after new annotation (PR #142)
- ATP + beta-D-Fructose 6-phosphate => ADP + beta-D-fructose 2,6-bisphosphate + H+ in the cytosol. ATP:D-fructose-6-phosphate 2-phosphotransferase (EC 2.7.1.105, 3.1.3.46), encoded by A0A1D8PCP7. added after new annotation (PR #142)
- beta-D-fructose 2,6-bisphosphate + H2O => D-fructose 6-phosphate + phosphate in the cytosol. fructose-2,6-bisphosphate 2-phosphatase (EC 3.1.3.46), encoded by A0A1D8PCP7 or Q5A340.

Subsystem: Fructose and mannose metabolism